filtered-Reactions.tbl (DriesClose/Validation-PaRMMoSaHN): acetylene degradation
Organism: an organism or community that the file does not name
18 reactions and 6 genes.

reaction | equation | compartment | EC | gene rule | PMID
ATP:acetate phosphotransferase | ATP + Acetate <-> ADP + Acetylphosphate | cytosol | 2.7.2.1 | EGBHEG_19490 | -
Ethanol:NAD+ oxidoreductase | NAD + Ethanol <-> H+ + NADH + Acetaldehyde | cytosol | 1.1.1.1 | EGBHEG_22150 or EGBHEG_23635 | -
Glycerol:NAD+ oxidoreductase | NAD + Glycerol <-> H+ + NADH + D-Glyceraldehyde | cytosol | 1.1.1.1 | EGBHEG_13255 or EGBHEG_22150 or EGBHEG_23635 | -
Retinol:NAD+ oxidoreductase | NAD + Retinol <-> H+ + NADH + Retinal | cytosol | 1.1.1.1 | EGBHEG_22150 or EGBHEG_23635 | -
Propane-1,3-diol:NAD+ 1-oxidoreductase | H+ + NADH + Propanal <-> NAD + Optal | cytosol | 1.1.1.1 | EGBHEG_00960 or EGBHEG_12345 or EGBHEG_22150 or EGBHEG_23635 | -
Phenylethylalcohol:NAD+ oxidoreductase | NAD + 2-phenylethanol <-> H+ + NADH + alpha-Tolualdehyde | cytosol | 1.1.1.1 | EGBHEG_22150 or EGBHEG_23635 | -
4-Hydroxyphenylethanol:NAD+ oxidoreductase | NAD + Tyrosol <-> H+ + NADH + 4-Hydroxyphenylacetaldehyde | cytosol | 1.1.1.1 | EGBHEG_22150 or EGBHEG_23635 | -
rxn03282 | NAD + 5beta-Cholestane-3alpha,7alpha,26-triol <-> H+ + NADH + 3alpha,7alpha-Dihydroxy-5beta-cholestan-26-al | cytosol | 1.1.1.1 | EGBHEG_22150 or EGBHEG_23635 | -
3,4-Dihydroxyphenylethyleneglycol:NAD+ oxidoreductase | NAD + 3,4-Dihydroxyphenylethyleneglycol <-> H+ + NADH + 3,4-Dihydroxymandelaldehyde | cytosol | 1.1.1.1 | EGBHEG_22150 or EGBHEG_23635 | -
3-Methylbutanol:NAD(P) oxidoreductase | NAD + Isoamyl alcohol <-> H+ + NADH + 3-Methylbutanal | cytosol | 1.1.1.1 | EGBHEG_22150 or EGBHEG_23635 | -
1-hydroxymethylnaphthalene:NAD+ oxidoreductase | NAD + 1-Naphthalenemethanol <-> H+ + NADH + 1-Naphthaldehyde | cytosol | 1.1.1.1 | EGBHEG_22150 or EGBHEG_23635 | -
(2-naphthyl)methanol:NAD+ oxidoreductase | NAD + (2-Naphthyl)methanol <-> H+ + NADH + 2-Naphthaldehyde | cytosol | 1.1.1.1 | EGBHEG_22150 or EGBHEG_23635 | -
Trichloroethanol:NAD+ oxidoreductase | H+ + NADH + Chloral hydrate -> H2O + NAD + Trichloroethanol | cytosol | 1.1.1.1 | EGBHEG_22150 or EGBHEG_23635 | -
alcophosphamide:NAD+ oxidoreductase | H+ + NADH + Aldophosphamide <-> NAD + Alcophosphamide | cytosol | 1.1.1.1 | EGBHEG_22150 or EGBHEG_23635 | -
2-phenyl-1,3-propanediol monocarbamate:NAD+ oxidoreductase | NAD + 2-Phenyl-1,3-propanediol monocarbamate <-> H+ + NADH + 3-Carbamoyl-2-phenylpropionaldehyde | cytosol | 1.1.1.1 | EGBHEG_22150 or EGBHEG_23635 | -
4-hydroxy-5-phenyltetrahydro-1,3-oxazin-2-one:NAD+ oxidoreductase | NAD + 4-Hydroxy-5-phenyltetrahydro-1,3-oxazin-2-one <-> H+ + NADH + 5-Phenyl-1,3-oxazinane-2,4-dione | cytosol | 1.1.1.1 | EGBHEG_22150 or EGBHEG_23635 | -
trans-3-Chloro-2-propene-1-ol:NAD+ oxidoreductase | NAD + trans-3-Chloro-2-propene-1-ol <-> H+ + NADH + 3-Chloroallyl aldehyde | cytosol | 1.1.1.1 | EGBHEG_22150 or EGBHEG_23635 | -
cis-3-Chloro-2-propene-1-ol:NAD+ oxidoreductase | NAD + cis-3-Chloro-2-propene-1-ol <-> H+ + NADH + cis-3-Chloroallyl aldehyde | cytosol | 1.1.1.1 | EGBHEG_22150 or EGBHEG_23635 | -